Path2Models BMID000000141413: Aminoacyl-tRNA biosynthesis
Organism: Francisella tularensis subsp. tularensis TI0902
23 reactions and 26 genes.
The model assigns no subsystems; reactions are grouped by the KEGG pathway of their KEGG reaction, so a group may be only a fragment of its pathway. Arrows are two-way because the pipeline did not curate directions.

1. 10-Formyltetrahydrofolate:L-methionyl-tRNA N-formyltransferase (MNXR55425_i), EC 2.1.2.9
   (6S)-5,6,7,8-tetrahydrofolate + N-formylmethionyl-tRNA(fMet) ⇌ 10-formyltetrahydrofolate(2-) + Met-tRNA(Met)  (intracellular)
   Genes: FTV_0879

2. L-Methionine:tRNAMet ligase (AMP-forming) (MNXR48613_i), EC 6.1.1.10
   H(+) + diphosphate(3-) + AMP + Met-tRNA(Met) ⇌ ATP + L-methionine zwitterion + tRNA(Met)  (intracellular)
   Genes: FTV_1233

3. L-Cysteine:tRNA(Cys) ligase (AMP-forming) (MNXR55176_i), EC 6.1.1.16
   H(+) + ATP + L-cysteine zwitterion + tRNA(Cys) ⇌ diphosphate(3-) + AMP + L-cysteinyl-tRNA(Cys)  (intracellular)
   Genes: FTV_1538

4. L-glutamate:tRNA(Glu) ligase (AMP-forming) (MNXR48752_i), EC 6.1.1.17, 6.1.1.24
   ATP + L-glutamate + tRNA(Glu) ⇌ diphosphate(3-) + AMP + L-glutamyl-tRNA(Glu)  (intracellular)
   Genes: FTV_0286

5. Glu-tRNA(Gln):L-glutamine amido-ligase(ADP-forming) (MNXR59559_i), EC 6.3.5.7
   H2O + ATP + L-glutamine zwitterion + L-glutamyl-tRNA(Glu) ⇌ 2 H(+) + ADP + L-glutamate + Gln-tRNA(Gln) + phosphate  (intracellular)
   Genes: FTV_0017 or FTV_0018 or FTV_0019

6. L-Glutamine:tRNA(Gln) ligase (AMP-forming) (MNXR35885_i), EC 6.1.1.18
   H(+) + diphosphate(3-) + AMP + Gln-tRNA(Gln) ⇌ ATP + L-glutamine zwitterion + tRNA(Gln)  (intracellular)
   Genes: FTV_0415

7. Asp-tRNA(Asn):L-glutamine amido-ligase (ADP-forming) (MNXR36000_i), EC 6.3.5.6
   H2O + ATP + L-glutamine zwitterion + L-aspartyl-tRNA(Asn) ⇌ 2 H(+) + ADP + L-glutamate + Asn-tRNA(Asn) + phosphate  (intracellular)
   Genes: FTV_0017 or FTV_0018 or FTV_0019

8. L-Isoleucine:tRNA(Ile) ligase (AMP-forming) (MNXR48610_i), EC 6.1.1.5
   H(+) + diphosphate(3-) + AMP + L-isoleucyl-tRNA(Ile) ⇌ L-isoleucine zwitterion + ATP + tRNA(Ile)  (intracellular)
   Genes: FTV_0870

9. L-Histidine:tRNA(His) ligase (AMP-forming) (MNXR48609_i), EC 6.1.1.21
   H(+) + diphosphate(3-) + AMP + L-histidyl-tRNA(His) ⇌ L-histidine zwitterion + ATP + tRNA(His)  (intracellular)
   Genes: FTV_0048

10. L-Phenylalanine:tRNA(Ala) ligase (AMP-forming) (MNXR48614_i), EC 6.1.1.20
   H(+) + diphosphate(3-) + AMP + L-phenylalanyl-tRNA(Phe) ⇌ ATP + tRNA(Phe) + L-phenylalanine  (intracellular)
   Genes: FTV_0958 or FTV_0959

11. L-Arginine:tRNA(Arg) ligase (AMP-forming) (MNXR48603_i), EC 6.1.1.19
   2 H(+) + diphosphate(3-) + AMP + Arg-tRNA(Arg) ⇌ ATP + L-argininium(1+) + tRNA(Arg)  (intracellular)
   Genes: FTV_0433

12. glycine:tRNA(Gly) ligase (AMP-forming) (MNXR48608_i), EC 6.1.1.14
   H(+) + diphosphate(3-) + AMP + glycyl-tRNA(Gly) ⇌ glycine + ATP + tRNA(Gly)  (intracellular)
   Genes: FTV_0389 or FTV_0722

13. L-Aspartate:tRNA(Asp) ligase (AMP-forming) (MNXR55086_i), EC 6.1.1.12, 6.1.1.23
   ATP + L-aspartate(1-) + tRNA(Asp) ⇌ diphosphate(3-) + AMP + L-aspartyl-tRNA(Asn)  (intracellular)
   Genes: FTV_0006

14. L-Serine:tRNA(Ser) ligase (AMP-forming) (MNXR48615_i), EC 6.1.1.11
   H(+) + diphosphate(3-) + AMP + L-seryl-tRNA(Ser) ⇌ ATP + L-serine + tRNA(Ser)  (intracellular)
   Genes: FTV_1272

15. L-serine:tRNASec ligase (AMP-forming) (MNXR60695_i), EC 6.1.1.11
   H(+) + ATP + L-serine + tRNA(Sec) ⇌ diphosphate(3-) + AMP + L-seryl-tRNA(Sec)  (intracellular)
   Genes: FTV_1272

16. L-Valine:tRNAVal ligase (AMP-forming) (MNXR50045_i), EC 6.1.1.9
   H(+) + diphosphate(3-) + AMP + L-valyl-tRNA(Val) ⇌ L-valine zwitterion + ATP + tRNA(Val)  (intracellular)
   Genes: FTV_0278

17. L-Alanine:tRNA(Ala) ligase (AMP-forming) (MNXR39686_i), EC 6.1.1.7
   H(+) + diphosphate(3-) + AMP + Ala-tRNA(Ala) ⇌ ATP + L-alanine zwitterion + tRNA(Ala)  (intracellular)
   Genes: FTV_1048

18. L-Lysine:tRNALys ligase (AMP-forming) (MNXR55679_i), EC 6.1.1.6
   H(+) + ATP + L-lysinium(1+) + MNXM95609 ⇌ diphosphate(3-) + AMP + L-lysyl-tRNA(Lys)  (intracellular)
   Genes: FTV_0181 or FTV_0443

19. L-Leucine:tRNA(Leu) ligase (AMP-forming) (MNXR48611_i), EC 6.1.1.4
   H(+) + diphosphate(3-) + AMP + Leu-tRNA(Leu) ⇌ L-leucine zwitterion + ATP + tRNA(Leu)  (intracellular)
   Genes: FTV_0946

20. L-Threonine:tRNA(Thr) ligase (AMP-forming) (MNXR48616_i), EC 6.1.1.3
   H(+) + diphosphate(3-) + AMP + L-threonyl-tRNA(Thr) ⇌ L-threonine zwitterion + ATP + tRNA(Thr)  (intracellular)
   Genes: FTV_0771

21. L-Tryptophan -tRNA(Trp) ligase (AMP-forming) (MNXR48617_i), EC 6.1.1.2
   H(+) + diphosphate(3-) + AMP + L-tryptophyl-tRNA(Trp) ⇌ ATP + tRNA(Trp) + L-tryptophan zwitterion  (intracellular)
   Genes: FTV_1419

22. L-Tyrosine:tRNA(Tyr) ligase (AMP-forming) (MNXR39679_i), EC 6.1.1.1
   H(+) + diphosphate(3-) + AMP + L-tyrosyl-tRNA(Tyr) ⇌ ATP + L-tyrosine zwitterion + tRNA(Tyr)  (intracellular)
   Genes: FTV_0650

23. L-proline:tRNA(Pro) ligase (AMP-forming) (MNXR39691_i), EC 6.1.1.15
   H(+) + diphosphate(3-) + AMP + L-prolyl-tRNA(Pro) ⇌ L-proline + ATP + tRNA(Pro)  (intracellular)
   Genes: FTV_1349

Genes: FTV_0879, FTV_0286, FTV_0870, FTV_0048, FTV_0958, FTV_0959, FTV_0433, FTV_0415, FTV_1538, FTV_0389, FTV_0722, FTV_0006, FTV_1272, FTV_1233, FTV_0278, FTV_1048, FTV_0181, FTV_0443, FTV_0946, FTV_0771, FTV_1419, FTV_0650, FTV_1349, FTV_0017, FTV_0018, FTV_0019